# Phosphatidylcholine Biosynthesis PC(15:0/22:0) (SMP0086806, PW087825)

Organism: Rattus norvegicus
Category: Metabolite Pathway / Metabolic

## Summary
Phosphatidylcholines (PC) are a class of phospholipids that incorporate a phosphocholine headgroup into a diacylglycerol backbone. They are the most abundant phospholipid in eukaryotic cell membranes and has both structural and signalling roles. In eukaryotes, there exist two phosphatidylcholine biosynthesis pathways: the Kennedy pathway and the methylation pathway. The Kennedy pathway begins with the direct phosphorylation of free choline into phosphocholine followed by conversion into CDP-choline and subsequently phosphatidylcholine. It is the major synthesis route in animals. The methylation pathway involves the 3 successive methylations of phosphatidylethanolamine to form phosphatidylcholine. The first reaction of the Kennedy pathway involves the cytosol-localized enzyme choline/ethanolamine kinase catalyzing the conversion of choline into phosphocholine. Second, choline-phosphate cytidylyltransferase, localized to the endoplasmic reticulum membrane, catalyzes the conversion of phosphocholine to CDP-choline. Last, choline/ethanolaminephosphotransferase catalyzes phosphatidylcholine biosynthesis from CDP-choline. It requires either magnesium or manganese ions as cofactors. A parallel Kennedy pathway forms phosphatidylethanolamine from ethanolamine - the only difference being a different enzyme, ethanolamine-phosphate cytidylyltransferase, catalyzing the second step. Phosphatidylethanolamine is also synthesized from phosphatidylserine in the mitochondrial membrane by phosphatidylserine decarboxylase. Phosphatidylethanolamine funnels into the methylation pathway in which phosphatidylethanolamine N-methyltransferase (PEMT) then catalyzes three sequential N-methylation steps to convert phosphatidylethanolamine to phosphatidylcholine. PEMT uses S-adenosyl-L-methionine as a methyl donor.

## Proteins
Phosphatidylethanolamine N-methyltransferase (Pemt, Q08388); Phosphatidylserine decarboxylase proenzyme, mitochondrial (Pisd, D3ZAW2); Choline-phosphate cytidylyltransferase A (Pcyt1a, P19836); Ethanolamine-phosphate cytidylyltransferase (Pcyt2, O88637); Choline kinase alpha (Chka, Q01134); Cholinephosphotransferase 1 (Chpt1, Q66H21)

## Metabolites
Adenosine diphosphate; Adenosine triphosphate; CDP-Choline; CDP-Ethanolamine; Carbon dioxide; Choline; Cytidine monophosphate; Cytidine triphosphate; DG(15:0/22:0/0:0); Ethanolamine; Hydrogen Ion; O-Phosphoethanolamine; PC(15:0/22:0); PE(15:0/22:0); PE-NMe(15:0/22:0); PE-NMe2(15:0/22:0); PS(15:0/22:0); Phosphorylcholine; Pyrophosphate; S-Adenosylhomocysteine; S-Adenosylmethionine

## Steps
1. PS(15:0/22:0) => Carbon dioxide + PE(15:0/22:0); catalysed by Phosphatidylserine decarboxylase proenzyme, mitochondrial (Pisd)
2. Transport: PE(15:0/22:0) [Endoplasmic Reticulum Membrane] => PE(15:0/22:0) [Mitochondrial membrane]
3. Transport: PE(15:0/22:0) [Mitochondrial Inner Membrane] => PE(15:0/22:0) [Mitochondrial membrane]
4. S-Adenosylmethionine + PE(15:0/22:0) => S-Adenosylhomocysteine + PE-NMe(15:0/22:0); catalysed by Phosphatidylethanolamine N-methyltransferase (Pemt)
5. PE-NMe(15:0/22:0) + S-Adenosylmethionine => S-Adenosylhomocysteine + PE-NMe2(15:0/22:0); catalysed by Phosphatidylethanolamine N-methyltransferase (Pemt); EC 2.1.1.71
6. PE-NMe2(15:0/22:0) + S-Adenosylmethionine => PC(15:0/22:0) + S-Adenosylhomocysteine; catalysed by Phosphatidylethanolamine N-methyltransferase (Pemt); EC 2.1.1.71
7. Transport: PC(15:0/22:0) [Endoplasmic Reticulum Membrane] => PC(15:0/22:0) [Mitochondrial membrane]
8. Ethanolamine + Adenosine triphosphate => Adenosine diphosphate + Hydrogen Ion + O-Phosphoethanolamine; catalysed by Choline/ethanolamine kinase (Chka); EC 2.7.1.82
9. Cytidine triphosphate + O-Phosphoethanolamine => CDP-Ethanolamine + Pyrophosphate; catalysed by Ethanolamine-phosphate cytidylyltransferase (Pcyt2); EC 2.7.7.14
10. DG(15:0/22:0/0:0) + CDP-Ethanolamine => Cytidine monophosphate + PE(15:0/22:0); catalysed by Cholinephosphotransferase 1 (Chpt1)
11. Choline + Adenosine triphosphate => Adenosine diphosphate + Phosphorylcholine; catalysed by Choline/ethanolamine kinase (Chka)
12. Cytidine triphosphate + Phosphorylcholine => CDP-Choline + Pyrophosphate; catalysed by Choline-phosphate cytidylyltransferase (Pcyt1a); EC 2.7.7.15
13. DG(15:0/22:0/0:0) + CDP-Choline => Cytidine monophosphate + PC(15:0/22:0) + Hydrogen Ion; catalysed by Cholinephosphotransferase 1 (Chpt1)

## References
PMID 10493918, PMID 15489334, PMID 22673903, PMID 2166941, PMID 8381041